SRR9220573.asm1 (Gibbons-Lab/2021_microbiome_course_data): Aromatic Compound degradation
Organism: an organism or community that the file does not name
7 reactions and 6 genes.
The model file names no subsystems; reactions are grouped by the subsystem or pathway that their identifiers have in BiGG, VMH, KEGG or MetaCyc, so a group may be only a fragment of its pathway.

1. Benzaldehyde dehydrogenase (BZDH), EC 1.2.1.28, 1.2.1.29
   Benzaldehyde + H2O + Nicotinamide adenine dinucleotide <-> Benzoate + 2 H+ + Nicotinamide adenine dinucleotide - reduced  (cytosol)
   Genes: k141_20_68

2. Benzylsuccinate synthase (BZSS), EC 4.1.99.11
   Fumarate + Toluene <-> Benzylsuccinate  (cytosol)
   Genes: k141_10_71 and k141_24_25

3. Benzylsuccinate CoA-transferase (BZSCT), EC 2.8.3.15
   Benzylsuccinate + Succinyl-CoA <-> Benzylsuccinyl-CoA + Succinate  (cytosol)
   Genes: k141_16_75

4. Benzylsuccinyl-CoA dehydrogenase (BZSCD)
   Benzylsuccinyl-CoA + Flavin adenine dinucleotide oxidized <-> Flavin adenine dinucleotide reduced + E-Phenylitaconyl-CoA  (cytosol)

5. Phenylitaconyl-CoA hydratase (PICH), EC 4.2.1.-
   H2O + E-Phenylitaconyl-CoA <-> (Hydroxymethylphenyl)succinyl-CoA  (cytosol)
   Genes: k141_32_162

6. 2-[hydroxy(phenyl)methyl]-succinyl-CoA dehydrogenase (HMPSCD)
   (Hydroxymethylphenyl)succinyl-CoA + Nicotinamide adenine dinucleotide <-> H+ + Nicotinamide adenine dinucleotide - reduced + O-Succinylbenzoyl-CoA  (cytosol)
   Genes: k141_36_68

7. 4-hydroxybenzaldehyde dehydrogenase (VNDH_2), EC 1.2.1.28, 1.2.1.64
   4-Hydroxybenzaldehyde + H2O + Nicotinamide adenine dinucleotide <-> 4-Hydroxybenzoate + 2 H+ + Nicotinamide adenine dinucleotide - reduced  (cytosol)
   Genes: k141_20_68